# Cardiolipin Biosynthesis CL(18:1(9Z)/18:1(11Z)/22:5(4Z,7Z,10Z,13Z,16Z)/22:6(4Z,7Z,10Z,13Z,16Z,19Z)) (SMP0094490, PW095511)

Organism: Rattus norvegicus
Category: Metabolic

## Reactions
1. NADH + Dihydroxyacetone phosphate + Hydrogen Ion => NAD + Glycerol 3-phosphate; catalyst: Glycerol-3-phosphate dehydrogenase [NAD(+)], cytoplasmic (Gpd1l)
2. Oleoyl-CoA + Glycerol 3-phosphate => Coenzyme A + LPA(18:1(9Z)/0:0); catalyst: Glycerol-3-phosphate acyltransferase 2, mitochondrial (Gpat2)
3. LPA(18:1(9Z)/0:0) + cis-Vaccenoyl-CoA => Coenzyme A + PA(18:1(9Z)/18:1(11Z)); catalyst: 1-acylglycerol-3-phosphate O-acyltransferase 1
4. Transport: PA(18:1(9Z)/18:1(11Z)) [Mitochondrial Outer Membrane] => PA(18:1(9Z)/18:1(11Z)) [Mitochondrial Inner Membrane]
5. Cytidine triphosphate + PA(18:1(9Z)/18:1(11Z)) => CDP-DG(18:1(9Z)/18:1(11Z)) + Pyrophosphate; catalyst: Phosphatidate cytidylyltransferase (Cds2); EC 2.7.7.41
6. CDP-DG(18:1(9Z)/18:1(11Z)) + Glycerol 3-phosphate => Cytidine monophosphate + PGP(18:1(9Z)/18:1(11Z)); catalyst: CDP-diacylglycerol--glycerol-3-phosphate 3-phosphatidyltransferase (Pgs1); EC 2.7.8.5
7. Water + PGP(18:1(9Z)/18:1(11Z)) => PG(18:1(9Z)/18:1(11Z)) + Phosphate; catalyst: Phosphatidylglycerophosphatase and protein-tyrosine phosphatase 1 (Ptpmt1)
8. PG(18:1(9Z)/18:1(11Z)) + CDP-DG(22:5(4Z,7Z,10Z,13Z,16Z)/22:6(4Z,7Z,10Z,13Z,16Z,19Z)) => Cytidine monophosphate + CL(18:1(9Z)/18:1(11Z)/22:5(4Z,7Z,10Z,13Z,16Z)/22:6(4Z,7Z,10Z,13Z,16Z,19Z)); catalyst: Cardiolipin synthase (CMP-forming) (Crls1)

## Linked pathways
Glycolysis via Dihydroxyacetone phosphate

## Proteins
Phosphatidate cytidylyltransferase (Cds2, G3V8W2); Phosphatidylglycerophosphatase and protein-tyrosine phosphatase 1 (Ptpmt1, G3V7B6); CDP-diacylglycerol--glycerol-3-phosphate 3-phosphatidyltransferase (Pgs1, D4A5W8); Cardiolipin synthase (CMP-forming) (Crls1, Q5U2V5); Glycerol-3-phosphate dehydrogenase [NAD(+)] (Gpd1l, D3ZAP9); Glycerol-3-phosphate acyltransferase 2, mitochondrial (Gpat2, D3ZI76); 1-acylglycerol-3-phosphate O-acyltransferase 1

## Metabolites
CDP-DG(18:1(9Z)/18:1(11Z)); CDP-DG(22:5(4Z,7Z,10Z,13Z,16Z)/22:6(4Z,7Z,10Z,13Z,16Z,19Z)); CL(18:1(9Z)/18:1(11Z)/22:5(4Z,7Z,10Z,13Z,16Z)/22:6(4Z,7Z,10Z,13Z,16Z,19Z)); Coenzyme A; Cytidine monophosphate; Cytidine triphosphate; Dihydroxyacetone phosphate; Glycerol 3-phosphate; Hydrogen Ion; LPA(18:1(9Z)/0:0); NAD; NADH; Oleoyl-CoA; PA(18:1(9Z)/18:1(11Z)); PG(18:1(9Z)/18:1(11Z)); PGP(18:1(9Z)/18:1(11Z)); Phosphate; Pyrophosphate; Water; cis-Vaccenoyl-CoA

## Summary
Cardiolipin (CL) is an important component of the inner mitochondrial membrane where it constitutes about 20% of the total lipid composition. It is essential for the optimal function of numerous enzymes that are involved in mitochondrial energy metabolism (Wikipedia). Cardiolipin biosynthesis occurs mainly in the mitochondria, but there also exists an alternative synthesis route for CDP-diacylglycerol that takes place in the endoplasmic reticulum. This second route may supplement this pathway. All membrane-localized enzymes are coloured dark green in the image. First, dihydroxyacetone phosphate (or glycerone phosphate) from glycolysis is used by the cytosolic enzyme glycerol-3-phosphate dehydrogenase [NAD(+)] to synthesize sn-glycerol 3-phosphate. Second, the mitochondrial outer membrane enzyme glycerol-3-phosphate acyltransferase esterifies an acyl-group to the sn-1 position of sn-glycerol 3-phosphate to form 1-acyl-sn-glycerol 3-phosphate (lysophosphatidic acid or LPA). Third, the enzyme 1-acyl-sn-glycerol-3-phosphate acyltransferase converts LPA into phosphatidic acid (PA or 1,2-diacyl-sn-glycerol 3-phosphate) by esterifying an acyl-group to the sn-2 position of the glycerol backbone. PA is then transferred to the inner mitochondrial membrane to continue cardiolipin synthesis. Fourth, magnesium-dependent phosphatidate cytidylyltransferase catalyzes the conversion of PA into CDP-diacylglycerol. Fifth, CDP-diacylglycerol--glycerol-3-phosphate 3-phosphatidyltransferase synthesizes phosphatidylglycerophosphate (PGP). Sixth, phosphatidylglycerophosphatase and protein-tyrosine phosphatase dephosphorylates PGP to form phosphatidylglycerol (PG). Last, cardiolipin synthase catalyzes the synthesis of cardiolipin by transferring a phosphatidyl group from a second CDP-diacylglycerol to PG. It requires a divalent metal cation cofactor.